# Base excision repair - Serratia sp. Tan611
KEGG pathway sert03410
Organism: Serratia sp. Tan611 (Prokaryotes > Bacteria > Enterobacteria > Serratia)
The steps and any description are KEGG's general ones. This genome's genes are matched to them by orthology.
Only part of this genome's gene assignments is listed here.
Class: Genetic Information Processing > Replication and repair

Base excision repair (BER) is the predominant DNA damage repair pathway for the processing of small base lesions, derived from oxidation and alkylation damages. BER is normally defined as DNA repair initiated by lesion-specific DNA glycosylases and completed by either of the two sub-pathways: short-patch BER where only one nucleotide is replaced and long-patch BER where 2-13 nucleotides are replaced. Each sub-pathway of BER relies on the formation of protein complexes that assemble at the site of the DNA lesion and facilitate repair in a coordinated fashion. This process of complex formation appears to provide an increase in specificity and efficiency to the BER pathway, thereby facilitating the maintenance of genome integrity by preventing the accumulation of highly toxic repair intermediates.

Genes:
- nfo (TAN611_3190): deoxyribonuclease IV [K01151; EC 3.1.21.2]
- tag (TAN611_0026): DNA-3-methyladenine glycosylase I [K01246; EC 3.2.2.20]
- ligA (TAN611_3427): DNA ligase (NAD+) [K01972; EC 6.5.1.2]
- ligB (TAN611_4744): DNA ligase (NAD+) [K01972; EC 6.5.1.2]
- polA (TAN611_4767): DNA polymerase I [K02335; EC 2.7.7.7]
- mutY (TAN611_4014): A/G-specific adenine glycosylase [K03575; EC 3.2.2.31]
- ung (TAN611_3648): uracil-DNA glycosylase [K03648; EC 3.2.2.27]
- ygjF (TAN611_4209): double-stranded uracil-DNA glycosylase [K03649; EC 3.2.2.28]
- nei (TAN611_1243): endonuclease VIII [K05522; EC 3.2.2.-, 4.2.99.18]
- recJ (TAN611_3867): single-stranded-DNA-specific exonuclease [K07462; EC 3.1.-.-]
- mutM (TAN611_4710): formamidopyrimidine-DNA glycosylase [K10563; EC 3.2.2.23, 4.2.99.18]
- nth (TAN611_2248): endonuclease III [K10773; EC 3.2.2.-, 4.2.99.18]
- TAN611_3511: DNA-3-methyladenine glycosylase 2 [K13529; EC 3.2.2.21]
